One subsystem of Path2Models BMID000000141939, a genome-scale metabolic model of Actinosynnema mirum (strain ATCC 29888 / DSM 43827 / NBRC 14064 / IMRU 3971): 2 reactions and 1 gene.
The model assigns no subsystems; reactions are grouped by the KEGG pathway of their KEGG reaction, so a group may be only a fragment of its pathway. Arrows are two-way because the pipeline did not curate directions.

reaction | equation | compartment | EC | gene rule | PMID
dTDP-D-desosamine:3-O-mycarosylerythronolide-B 5-O-beta-D-desosaminyltransferase | H(+) + dTDP + erythromycin D <-> dTDP-3-dimethylamino-3,4,6-trideoxy-alpha-D-glucose + 3-O-alpha-mycarosylerythronolide B | intracellular | 2.4.1.278 | MetaCyc_GH7R_4415_MONOMER | -
dTDP-L-mycarose:erythronolide-B 3-O-alpha-mycarosyltransferase | H(+) + dTDP + 3-O-alpha-mycarosylerythronolide B <-> erythronolide B + dTDP-D-mycarose | intracellular | 2.4.1.- | MetaCyc_GH7R_4415_MONOMER | -

Subsystem: Biosynthesis of 12-, 14- and 16-membered macrolides